# Cardiolipin Biosynthesis CL(i-14:0/i-16:0/i-14:0/a-25:0) (SMP0063104, PW064063)

Organism: Homo sapiens
Category: Disease

## Description
Cardiolipin (CL) is an important component of the inner mitochondrial membrane where it constitutes about 20% of the total lipid composition. It is essential for the optimal function of numerous enzymes that are involved in mitochondrial energy metabolism. (Wikipedia) Cardiolipin biosynthesis occurs mainly in the mitochondria, but there also exists an alternative synthesis route for CDP-diacylglycerol that takes place in the endoplasmic reticulum. This second route may supplement this pathway. All membrane-localized enzymes are coloured dark green in the image. First, dihydroxyacetone phosphate (or glycerone phosphate) from glycolysis is used by the cytosolic enzyme glycerol-3-phosphate dehydrogenase [NAD(+)] to synthesize sn-glycerol 3-phosphate. Second, the mitochondrial outer membrane enzyme glycerol-3-phosphate acyltransferase esterifies an acyl-group to the sn-1 position of sn-glycerol 3-phosphate to form 1-acyl-sn-glycerol 3-phosphate (lysophosphatidic acid or LPA). Third, the enzyme 1-acyl-sn-glycerol-3-phosphate acyltransferase converts LPA into phosphatidic acid (PA or 1,2-diacyl-sn-glycerol 3-phosphate) by esterifying an acyl-group to the sn-2 position of the glycerol backbone. PA is then transferred to the inner mitochondrial membrane to continue cardiolipin synthesis. Fourth, magnesium-dependent phosphatidate cytidylyltransferase catalyzes the conversion of PA into CDP-diacylglycerol. Fifth, CDP-diacylglycerol--glycerol-3-phosphate 3-phosphatidyltransferase synthesizes phosphatidylglycerophosphate (PGP). Sixth, phosphatidylglycerophosphatase and protein-tyrosine phosphatase dephosphorylates PGP to form phosphatidylglycerol (PG). Last, cardiolipin synthase catalyzes the synthesis of cardiolipin by transferring a phosphatidyl group from a second CDP-diacylglycerol to PG. It requires a divalent metal cation cofactor. Newly synthesized cardiolipins undergo remodeling, a process carried out by the enzyme tafazzin. A mutated tafazzin gene disrupts this post-synthetic remodeling and causes Barth syndrome (BTHS), an X-linked human disease (PMID: 16973164). BTHS patients seem to lack acyl specificity and consequently, many potential cardiolipin species can exist (PMID: 16226238).

## Reactions and transport
1. NADH + Dihydroxyacetone phosphate + Hydrogen Ion => NAD + Glycerol 3-phosphate; catalysed by Glycerol-3-phosphate dehydrogenase [NAD(+)], cytoplasmic (GPD1)
2. Isotetradecanoyl-CoA + Glycerol 3-phosphate => Coenzyme A + LPA(i-14:0/0:0); catalysed by Glycerol-3-phosphate acyltransferase 1, mitochondrial (GPAM)
3. LPA(i-14:0/0:0) + Isohexadecanoyl-CoA => Coenzyme A + PA(i-14:0/i-16:0); catalysed by 1-acyl-sn-glycerol-3-phosphate acyltransferase epsilon (AGPAT5)
4. Cytidine triphosphate + PA(i-14:0/i-16:0) => CDP-DG(i-14:0/i-16:0) + Pyrophosphate; catalysed by Phosphatidate cytidylyltransferase 2 (CDS2); EC 2.7.7.41
5. CDP-DG(i-14:0/i-16:0) + Glycerol 3-phosphate => Cytidine monophosphate + PGP(i-14:0/i-16:0); catalysed by CDP-diacylglycerol--glycerol-3-phosphate 3-phosphatidyltransferase, mitochondrial (PGS1); EC 2.7.8.5
6. Water + PGP(i-14:0/i-16:0) => PG(i-14:0/i-16:0) + Phosphate; catalysed by Phosphatidylglycerophosphatase and protein-tyrosine phosphatase 1 (PTPMT1)
7. PG(i-14:0/i-16:0) + CDP-DG(i-14:0/a-25:0) => CL(i-14:0/i-16:0/i-14:0/a-25:0) + Cytidine monophosphate; catalysed by Cardiolipin synthase (CRLS1)

## Linked pathways
Glycolysis via Dihydroxyacetone phosphate

## Proteins
Phosphatidate cytidylyltransferase 2 (CDS2, O95674); Cardiolipin synthase (CRLS1, Q9UJA2); CDP-diacylglycerol--glycerol-3-phosphate 3-phosphatidyltransferase, mitochondrial (PGS1, Q32NB8); Glycerol-3-phosphate acyltransferase 1, mitochondrial (GPAM, Q9HCL2); Glycerol-3-phosphate dehydrogenase [NAD(+)], cytoplasmic (GPD1, P21695); Phosphatidylglycerophosphatase and protein-tyrosine phosphatase 1 (PTPMT1, Q8WUK0); 1-acyl-sn-glycerol-3-phosphate acyltransferase epsilon (AGPAT5, Q9NUQ2)

## Metabolites
CDP-DG(i-14:0/a-25:0); CDP-DG(i-14:0/i-16:0); CL(i-14:0/i-16:0/i-14:0/a-25:0); Coenzyme A; Cytidine monophosphate; Cytidine triphosphate; Dihydroxyacetone phosphate; Glycerol 3-phosphate; Hydrogen Ion; Isohexadecanoyl-CoA; Isotetradecanoyl-CoA; LPA(i-14:0/0:0); NAD; NADH; PA(i-14:0/i-16:0); PG(i-14:0/i-16:0); PGP(i-14:0/i-16:0); Phosphate; Pyrophosphate; Water

## References
PMID 16678169, PMID 21173190, PMID 22409430, PMID 18238778, PMID 16460752, PMID 24549054, PMID 7772607, PMID 14702039, PMID 17974005